One subsystem of SRR9220051.asm1 (Gibbons-Lab/2021_microbiome_course_data), a genome-scale metabolic model of an organism or community that the file does not name: 9 reactions and 2 genes.
The model file names no subsystems; reactions are grouped by the subsystem or pathway that their identifiers have in BiGG, VMH, KEGG or MetaCyc, so a group may be only a fragment of its pathway.

- Flavin adenine dinucleotide oxidized + H2O + D Valine + 2 H+ → 3-Methyl-2-oxobutanoate + Flavin adenine dinucleotide reduced + Ammonium in the cytosol. D Amino acid dehydrogenase  val D, encoded by k141_22_21.
- D-Arginine + Flavin adenine dinucleotide oxidized + H2O → 2-Oxoarginine + Flavin adenine dinucleotide reduced + Ammonium in the cytosol. D Amino acid dehydrogenase  arg D, encoded by k141_22_21.
- Flavin adenine dinucleotide oxidized + H2O + D-Ornithine → 5-Amino-2-oxopentanoate + Flavin adenine dinucleotide reduced + Ammonium in the cytosol. D Amino acid dehydrogenase  orn D, encoded by k141_22_21.
- Flavin adenine dinucleotide oxidized + D-Proline → 1-Pyrroline-2-carboxylate + Flavin adenine dinucleotide reduced in the cytosol. D Amino acid dehydrogenase  pro D, encoded by k141_22_21.
- 1-Pyrroline-2-carboxylate + 2 H+ + Nicotinamide adenine dinucleotide phosphate - reduced → Nicotinamide adenine dinucleotide phosphate + L-Proline in the cytosol. Delta1 piperideine 2 carboxylate reductase, no gene assigned.
- Flavin adenine dinucleotide oxidized + H2O + D-Serine → Flavin adenine dinucleotide reduced + Hydroxypyruvate + Ammonium in the cytosol. D Amino acid dehydrogenase  ser D, encoded by k141_22_21.
- L-Cysteine ⇌ D-Cysteine in the cytosol. Cysteine racemase, encoded by k141_89_20.
- L-Methionine ⇌ D-Methionine in the cytosol. Methionine racemase, encoded by k141_89_20.
- Flavin adenine dinucleotide oxidized + H2O + D-Methionine → 2-keto-4-methylthiobutyrate + Flavin adenine dinucleotide reduced + Ammonium in the cytosol. D Amino acid dehydrogenase  D met, encoded by k141_22_21.

Genes: k141_22_21, k141_89_20

Subsystem: Alternate Carbon and Nitrogen source, D Amino acids Metabolism